Cardiolipin Biosynthesis CL(13:0/a-15:0/20:0/i-24:0) (SMP0196543)

Organism: Homo sapiens
Category: Metabolite Pathway / Metabolic

Summary:
Cardiolipin (CL) is an important component of the inner mitochondrial membrane where it constitutes about 20% of the total lipid composition. It is essential for the optimal function of numerous enzymes that are involved in mitochondrial energy metabolism (Wikipedia). Cardiolipin biosynthesis occurs mainly in the mitochondria, but there also exists an alternative synthesis route for CDP-diacylglycerol that takes place in the endoplasmic reticulum. This second route may supplement this pathway. All membrane-localized enzymes are coloured dark green in the image. First, dihydroxyacetone phosphate (or glycerone phosphate) from glycolysis is used by the cytosolic enzyme glycerol-3-phosphate dehydrogenase [NAD(+)] to synthesize sn-glycerol 3-phosphate. Second, the mitochondrial outer membrane enzyme glycerol-3-phosphate acyltransferase esterifies an acyl-group to the sn-1 position of sn-glycerol 3-phosphate to form 1-acyl-sn-glycerol 3-phosphate (lysophosphatidic acid or LPA). Third, the enzyme 1-acyl-sn-glycerol-3-phosphate acyltransferase converts LPA into phosphatidic acid (PA or 1,2-diacyl-sn-glycerol 3-phosphate) by esterifying an acyl-group to the sn-2 position of the glycerol backbone. PA is then transferred to the inner mitochondrial membrane to continue cardiolipin synthesis. Fourth, magnesium-dependent phosphatidate cytidylyltransferase catalyzes the conversion of PA into CDP-diacylglycerol. Fifth, CDP-diacylglycerol--glycerol-3-phosphate 3-phosphatidyltransferase synthesizes phosphatidylglycerophosphate (PGP). Sixth, phosphatidylglycerophosphatase and protein-tyrosine phosphatase dephosphorylates PGP to form phosphatidylglycerol (PG). Last, cardiolipin synthase catalyzes the synthesis of cardiolipin by transferring a phosphatidyl group from a second CDP-diacylglycerol to PG. It requires a divalent metal cation cofactor.

References:
PMID 16678169, PMID 21173190, PMID 22409430, PMID 18238778, PMID 16460752, PMID 24549054, PMID 7772607, PMID 14702039, PMID 17974005